One subsystem of NT5004 (franciscozorrilla/melanie_screen_GEMs), a genome-scale metabolic model of an organism or community that the file does not name: 3 reactions and 4 genes.
The model file names no subsystems; reactions are grouped by the subsystem or pathway that their identifiers have in BiGG, VMH, KEGG or MetaCyc, so a group may be only a fragment of its pathway.

- GTP + H+ + D-Mannose 1-phosphate -> GDP-D-mannose + Diphosphate in the cytosol. Mannose 1 phosphate guanylyltransferase (EC 2.7.7.13), encoded by NZ_CP040530_1_3184 or NZ_CP040530_1_4370.
- H+ [extracellular space] + L-Rhamnose [extracellular space] -> H+ [cytosol] + L-Rhamnose [cytosol]. L-rhamnose transport via proton symport, encoded by NZ_CP040530_1_1660.
- NAD+ + D-Sorbitol -> D-Fructose + H+ + NADH in the cytosol. D sorbitol dehydrogenase  D fructose producing (EC 1.1.1.15), encoded by NZ_CP040530_1_2331.

Genes: NZ_CP040530_1_3184, NZ_CP040530_1_4370, NZ_CP040530_1_1660, NZ_CP040530_1_2331

Subsystem: Fructose and mannose metabolism